# Cardiolipin Biosynthesis CL(i-13:0/a-17:0/i-20:0/i-22:0) (SMP0056178, PW057096)

Organism: Homo sapiens
Category: Disease

## Summary
Cardiolipin (CL) is an important component of the inner mitochondrial membrane where it constitutes about 20% of the total lipid composition. It is essential for the optimal function of numerous enzymes that are involved in mitochondrial energy metabolism. (Wikipedia) Cardiolipin biosynthesis occurs mainly in the mitochondria, but there also exists an alternative synthesis route for CDP-diacylglycerol that takes place in the endoplasmic reticulum. This second route may supplement this pathway. All membrane-localized enzymes are coloured dark green in the image. First, dihydroxyacetone phosphate (or glycerone phosphate) from glycolysis is used by the cytosolic enzyme glycerol-3-phosphate dehydrogenase [NAD(+)] to synthesize sn-glycerol 3-phosphate. Second, the mitochondrial outer membrane enzyme glycerol-3-phosphate acyltransferase esterifies an acyl-group to the sn-1 position of sn-glycerol 3-phosphate to form 1-acyl-sn-glycerol 3-phosphate (lysophosphatidic acid or LPA). Third, the enzyme 1-acyl-sn-glycerol-3-phosphate acyltransferase converts LPA into phosphatidic acid (PA or 1,2-diacyl-sn-glycerol 3-phosphate) by esterifying an acyl-group to the sn-2 position of the glycerol backbone. PA is then transferred to the inner mitochondrial membrane to continue cardiolipin synthesis. Fourth, magnesium-dependent phosphatidate cytidylyltransferase catalyzes the conversion of PA into CDP-diacylglycerol. Fifth, CDP-diacylglycerol--glycerol-3-phosphate 3-phosphatidyltransferase synthesizes phosphatidylglycerophosphate (PGP). Sixth, phosphatidylglycerophosphatase and protein-tyrosine phosphatase dephosphorylates PGP to form phosphatidylglycerol (PG). Last, cardiolipin synthase catalyzes the synthesis of cardiolipin by transferring a phosphatidyl group from a second CDP-diacylglycerol to PG. It requires a divalent metal cation cofactor. Newly synthesized cardiolipins undergo remodeling, a process carried out by the enzyme tafazzin. A mutated tafazzin gene disrupts this post-synthetic remodeling and causes Barth syndrome (BTHS), an X-linked human disease (PMID: 16973164). BTHS patients seem to lack acyl specificity and consequently, many potential cardiolipin species can exist (PMID: 16226238).

## Proteins
Phosphatidate cytidylyltransferase 2 (CDS2, O95674); Cardiolipin synthase (CRLS1, Q9UJA2); CDP-diacylglycerol--glycerol-3-phosphate 3-phosphatidyltransferase, mitochondrial (PGS1, Q32NB8); Glycerol-3-phosphate acyltransferase 1, mitochondrial (GPAM, Q9HCL2); Glycerol-3-phosphate dehydrogenase [NAD(+)], cytoplasmic (GPD1, P21695); Phosphatidylglycerophosphatase and protein-tyrosine phosphatase 1 (PTPMT1, Q8WUK0); 1-acyl-sn-glycerol-3-phosphate acyltransferase epsilon (AGPAT5, Q9NUQ2)

## Metabolites
Anteisoheptadecanoyl-CoA; CDP-DG(i-13:0/a-17:0); CDP-DG(i-20:0/i-22:0); CL(i-13:0/a-17:0/i-20:0/i-22:0); Coenzyme A; Cytidine monophosphate; Cytidine triphosphate; Dihydroxyacetone phosphate; Glycerol 3-phosphate; Hydrogen Ion; Isotridecanoyl-CoA; LPA(i-13:0/0:0); NAD; NADH; PA(i-13:0/a-17:0); PG(i-13:0/a-17:0); PGP(i-13:0/a-17:0); Phosphate; Pyrophosphate; Water

## Steps
1. NADH + Dihydroxyacetone phosphate + Hydrogen Ion => NAD + Glycerol 3-phosphate; catalysed by Glycerol-3-phosphate dehydrogenase [NAD(+)], cytoplasmic (GPD1)
2. Isotridecanoyl-CoA + Glycerol 3-phosphate => Coenzyme A + LPA(i-13:0/0:0); catalysed by Glycerol-3-phosphate acyltransferase 1, mitochondrial (GPAM)
3. Anteisoheptadecanoyl-CoA + LPA(i-13:0/0:0) => Coenzyme A + PA(i-13:0/a-17:0); catalysed by 1-acyl-sn-glycerol-3-phosphate acyltransferase epsilon (AGPAT5)
4. Cytidine triphosphate + PA(i-13:0/a-17:0) => CDP-DG(i-13:0/a-17:0) + Pyrophosphate; catalysed by Phosphatidate cytidylyltransferase 2 (CDS2); EC 2.7.7.41
5. CDP-DG(i-13:0/a-17:0) + Glycerol 3-phosphate => Cytidine monophosphate + PGP(i-13:0/a-17:0); catalysed by CDP-diacylglycerol--glycerol-3-phosphate 3-phosphatidyltransferase, mitochondrial (PGS1); EC 2.7.8.5
6. Water + PGP(i-13:0/a-17:0) => PG(i-13:0/a-17:0) + Phosphate; catalysed by Phosphatidylglycerophosphatase and protein-tyrosine phosphatase 1 (PTPMT1)
7. CDP-DG(i-20:0/i-22:0) + PG(i-13:0/a-17:0) => Cytidine monophosphate + CL(i-13:0/a-17:0/i-20:0/i-22:0); catalysed by Cardiolipin synthase (CRLS1)

## Linked pathways
Glycolysis via Dihydroxyacetone phosphate

## References
PMID 16678169, PMID 21173190, PMID 22409430, PMID 18238778, PMID 16460752, PMID 24549054, PMID 7772607, PMID 14702039, PMID 17974005